ecModel_batch (SysBioChalmers/EnzymeConstrained_humanModels): Reactions with no subsystem (part 5 of 5)
Organism: Homo sapiens
1900 reactions and 1900 genes.

1526. draw_prot_Q9BQ69
   35.5048 prot_pool => prot_Q9BQ69  (extracellular)
   Genes: MACROD1

1527. draw_prot_Q9BQG0
   148.853 prot_pool => prot_Q9BQG0  (extracellular)
   Genes: MYBBP1A

1528. draw_prot_Q9BQG2
   52.0753 prot_pool => prot_Q9BQG2  (extracellular)
   Genes: NUDT12

1529. draw_prot_Q9BQI3
   71.1057 prot_pool => prot_Q9BQI3  (extracellular)
   Genes: EIF2AK1

1530. draw_prot_Q9BQK8
   93.6136 prot_pool => prot_Q9BQK8  (extracellular)
   Genes: LPIN3

1531. draw_prot_Q9BRB3
   84.0819 prot_pool => prot_Q9BRB3  (extracellular)
   Genes: PIGQ

1532. draw_prot_Q9BRC7
   87.5843 prot_pool => prot_Q9BRC7  (extracellular)
   Genes: PLCD4

1533. draw_prot_Q9BRR6
   54.0884 prot_pool => prot_Q9BRR6  (extracellular)
   Genes: ADPGK

1534. draw_prot_Q9BRS2
   65.5823 prot_pool => prot_Q9BRS2  (extracellular)
   Genes: RIOK1

1535. draw_prot_Q9BSD7
   20.7129 prot_pool => prot_Q9BSD7  (extracellular)
   Genes: NTPCR

1536. draw_prot_Q9BSE5
   37.6603 prot_pool => prot_Q9BSE5  (extracellular)
   Genes: AGMAT

1537. draw_prot_Q9BT22
   52.5178 prot_pool => prot_Q9BT22  (extracellular)
   Genes: ALG1

1538. draw_prot_Q9BT40
   51.09 prot_pool => prot_Q9BT40  (extracellular)
   Genes: INPP5K

1539. draw_prot_Q9BT43
   25.3337 prot_pool => prot_Q9BT43  (extracellular)
   Genes: POLR3GL

1540. draw_prot_Q9BTE0
   23.3612 prot_pool => prot_Q9BTE0  (extracellular)
   Genes: NAT9

1541. draw_prot_Q9BTU6
   54.0219 prot_pool => prot_Q9BTU6  (extracellular)
   Genes: PI4K2A

1542. draw_prot_Q9BTX1
   76.3042 prot_pool => prot_Q9BTX1  (extracellular)
   Genes: NDC1

1543. draw_prot_Q9BTY2
   54.066 prot_pool => prot_Q9BTY2  (extracellular)
   Genes: FUCA2

1544. draw_prot_Q9BTZ2
   29.5369 prot_pool => prot_Q9BTZ2  (extracellular)
   Genes: DHRS4

1545. draw_prot_Q9BU02
   25.5657 prot_pool => prot_Q9BU02  (extracellular)
   Genes: THTPA

1546. draw_prot_Q9BUB5
   51.342 prot_pool => prot_Q9BUB5  (extracellular)
   Genes: MKNK1

1547. draw_prot_Q9BUI4
   60.6111 prot_pool => prot_Q9BUI4  (extracellular)
   Genes: POLR3C

1548. draw_prot_Q9BUM1
   38.7343 prot_pool => prot_Q9BUM1  (extracellular)
   Genes: G6PC3

1549. draw_prot_Q9BUP3
   27.0486 prot_pool => prot_Q9BUP3  (extracellular)
   Genes: HTATIP2

1550. draw_prot_Q9BUT1
   26.7235 prot_pool => prot_Q9BUT1  (extracellular)
   Genes: BDH2

1551. draw_prot_Q9BV10
   54.6543 prot_pool => prot_Q9BV10  (extracellular)
   Genes: ALG12

1552. draw_prot_Q9BV20
   39.1495 prot_pool => prot_Q9BV20  (extracellular)
   Genes: MRI1

1553. draw_prot_Q9BV23
   38.3304 prot_pool => prot_Q9BV23  (extracellular)
   Genes: ABHD6

1554. draw_prot_Q9BV57
   21.4982 prot_pool => prot_Q9BV57  (extracellular)
   Genes: ADI1

1555. draw_prot_Q9BV79
   40.4616 prot_pool => prot_Q9BV79  (extracellular)
   Genes: MECR

1556. draw_prot_Q9BVG9
   56.2524 prot_pool => prot_Q9BVG9  (extracellular)
   Genes: PTDSS2

1557. draw_prot_Q9BVH7
   38.4426 prot_pool => prot_Q9BVH7  (extracellular)
   Genes: ST6GALNAC5

1558. draw_prot_Q9BVJ7
   16.588 prot_pool => prot_Q9BVJ7  (extracellular)
   Genes: DUSP23

1559. draw_prot_Q9BVK2
   60.0869 prot_pool => prot_Q9BVK2  (extracellular)
   Genes: ALG8

1560. draw_prot_Q9BVL2
   60.8961 prot_pool => prot_Q9BVL2  (extracellular)
   Genes: NUP58

1561. draw_prot_Q9BVS4
   63.2823 prot_pool => prot_Q9BVS4  (extracellular)
   Genes: RIOK2

1562. draw_prot_Q9BW27
   75.0189 prot_pool => prot_Q9BW27  (extracellular)
   Genes: NUP85

1563. draw_prot_Q9BW60
   32.6624 prot_pool => prot_Q9BW60  (extracellular)
   Genes: ELOVL1

1564. draw_prot_Q9BW72
   11.5284 prot_pool => prot_Q9BW72  (extracellular)
   Genes: HIGD2A

1565. draw_prot_Q9BW91
   39.1246 prot_pool => prot_Q9BW91  (extracellular)
   Genes: NUDT9

1566. draw_prot_Q9BWD1
   41.3505 prot_pool => prot_Q9BWD1  (extracellular)
   Genes: ACAT2

1567. draw_prot_Q9BWT3
   82.8019 prot_pool => prot_Q9BWT3  (extracellular)
   Genes: PAPOLG

1568. draw_prot_Q9BWU1
   56.8018 prot_pool => prot_Q9BWU1  (extracellular)
   Genes: CDK19

1569. draw_prot_Q9BX95
   49.1075 prot_pool => prot_Q9BX95  (extracellular)
   Genes: SGPP1

1570. draw_prot_Q9BXA6
   30.3308 prot_pool => prot_Q9BXA6  (extracellular)
   Genes: TSSK6

1571. draw_prot_Q9BXM7
   62.7688 prot_pool => prot_Q9BXM7  (extracellular)
   Genes: PINK1

1572. draw_prot_Q9BY32
   21.4454 prot_pool => prot_Q9BY32  (extracellular)
   Genes: ITPA

1573. draw_prot_Q9BY43
   25.098 prot_pool => prot_Q9BY43  (extracellular)
   Genes: CHMP4A

1574. draw_prot_Q9BY49
   32.5439 prot_pool => prot_Q9BY49  (extracellular)
   Genes: PECR

1575. draw_prot_Q9BY50
   21.5421 prot_pool => prot_Q9BY50  (extracellular)
   Genes: SEC11C

1576. draw_prot_Q9BY64
   60.9056 prot_pool => prot_Q9BY64  (extracellular)
   Genes: UGT2B28

1577. draw_prot_Q9BY76
   45.2138 prot_pool => prot_Q9BY76  (extracellular)
   Genes: ANGPTL4

1578. draw_prot_Q9BY84
   73.1012 prot_pool => prot_Q9BY84  (extracellular)
   Genes: DUSP16

1579. draw_prot_Q9BYC5
   66.5151 prot_pool => prot_Q9BYC5  (extracellular)
   Genes: FUT8

1580. draw_prot_Q9BYG0
   44.0523 prot_pool => prot_Q9BYG0  (extracellular)
   Genes: B3GNT5

1581. draw_prot_Q9BYW2
   287.594 prot_pool => prot_Q9BYW2  (extracellular)
   Genes: SETD2

1582. draw_prot_Q9BZ23
   62.6801 prot_pool => prot_Q9BZ23  (extracellular)
   Genes: PANK2

1583. draw_prot_Q9BZ95
   161.611 prot_pool => prot_Q9BZ95  (extracellular)
   Genes: NSD3

1584. draw_prot_Q9BZL6
   96.7496 prot_pool => prot_Q9BZL6  (extracellular)
   Genes: PRKD2

1585. draw_prot_Q9BZM1
   21.067 prot_pool => prot_Q9BZM1  (extracellular)
   Genes: PLA2G12A

1586. draw_prot_Q9BZQ4
   34.4384 prot_pool => prot_Q9BZQ4  (extracellular)
   Genes: NMNAT2

1587. draw_prot_Q9BZX2
   29.2988 prot_pool => prot_Q9BZX2  (extracellular)
   Genes: UCK2

1588. draw_prot_Q9C0B5
   77.5442 prot_pool => prot_Q9C0B5  (extracellular)
   Genes: ZDHHC5

1589. draw_prot_Q9C0D9
   45.2283 prot_pool => prot_Q9C0D9  (extracellular)
   Genes: SELENOI

1590. draw_prot_Q9C0I1
   86.1468 prot_pool => prot_Q9C0I1  (extracellular)
   Genes: MTMR12

1591. draw_prot_Q9C0J1
   42.3103 prot_pool => prot_Q9C0J1  (extracellular)
   Genes: B3GNT4

1592. draw_prot_Q9GZR5
   36.8287 prot_pool => prot_Q9GZR5  (extracellular)
   Genes: ELOVL4

1593. draw_prot_Q9GZS1
   53.9617 prot_pool => prot_Q9GZS1  (extracellular)
   Genes: POLR1E

1594. draw_prot_Q9GZT4
   36.5659 prot_pool => prot_Q9GZT4  (extracellular)
   Genes: SRR

1595. draw_prot_Q9GZU7
   29.2031 prot_pool => prot_Q9GZU7  (extracellular)
   Genes: CTDSP1

1596. draw_prot_Q9GZZ1
   19.3981 prot_pool => prot_Q9GZZ1  (extracellular)
   Genes: NAA50

1597. draw_prot_Q9H008
   29.1651 prot_pool => prot_Q9H008  (extracellular)
   Genes: LHPP

1598. draw_prot_Q9H093
   69.6117 prot_pool => prot_Q9H093  (extracellular)
   Genes: NUAK2

1599. draw_prot_Q9H0A0
   115.729 prot_pool => prot_Q9H0A0  (extracellular)
   Genes: NAT10

1600. draw_prot_Q9H0C8
   42.9061 prot_pool => prot_Q9H0C8  (extracellular)
   Genes: ILKAP

1601. draw_prot_Q9H0K1
   103.915 prot_pool => prot_Q9H0K1  (extracellular)
   Genes: SIK2

1602. draw_prot_Q9H0P0
   37.9477 prot_pool => prot_Q9H0P0  (extracellular)
   Genes: NT5C3A

1603. draw_prot_Q9H1B5
   96.7665 prot_pool => prot_Q9H1B5  (extracellular)
   Genes: XYLT2

1604. draw_prot_Q9H1C3
   40.0257 prot_pool => prot_Q9H1C3  (extracellular)
   Genes: GLT8D2

1605. draw_prot_Q9H1D9
   35.6836 prot_pool => prot_Q9H1D9  (extracellular)
   Genes: POLR3F

1606. draw_prot_Q9H1R2
   31.8814 prot_pool => prot_Q9H1R2  (extracellular)
   Genes: DUSP15

1607. draw_prot_Q9H237
   52.3171 prot_pool => prot_Q9H237  (extracellular)
   Genes: PORCN

1608. draw_prot_Q9H2F3
   41.0158 prot_pool => prot_Q9H2F3  (extracellular)
   Genes: HSD3B7

1609. draw_prot_Q9H2G2
   142.693 prot_pool => prot_Q9H2G2  (extracellular)
   Genes: SLK

1610. draw_prot_Q9H2K8
   105.405 prot_pool => prot_Q9H2K8  (extracellular)
   Genes: TAOK3

1611. draw_prot_Q9H2U2
   37.9198 prot_pool => prot_Q9H2U2  (extracellular)
   Genes: PPA2

1612. draw_prot_Q9H2X6
   130.965 prot_pool => prot_Q9H2X6  (extracellular)
   Genes: HIPK2

1613. draw_prot_Q9H3H5
   46.0895 prot_pool => prot_Q9H3H5  (extracellular)
   Genes: DPAGT1

1614. draw_prot_Q9H3S4
   27.265 prot_pool => prot_Q9H3S4  (extracellular)
   Genes: TPK1

1615. draw_prot_Q9H3S5
   49.4592 prot_pool => prot_Q9H3S5  (extracellular)
   Genes: PIGM

1616. draw_prot_Q9H3S7
   178.973 prot_pool => prot_Q9H3S7  (extracellular)
   Genes: PTPN23

1617. draw_prot_Q9H422
   133.742 prot_pool => prot_Q9H422  (extracellular)
   Genes: HIPK3

1618. draw_prot_Q9H477
   34.1426 prot_pool => prot_Q9H477  (extracellular)
   Genes: RBKS

1619. draw_prot_Q9H479
   35.1709 prot_pool => prot_Q9H479  (extracellular)
   Genes: FN3K

1620. draw_prot_Q9H490
   50.0512 prot_pool => prot_Q9H490  (extracellular)
   Genes: PIGU

1621. draw_prot_Q9H4A3
   250.792 prot_pool => prot_Q9H4A3  (extracellular)
   Genes: WNK1

1622. draw_prot_Q9H4A4
   72.5951 prot_pool => prot_Q9H4A4  (extracellular)
   Genes: RNPEP

1623. draw_prot_Q9H4B4
   71.6289 prot_pool => prot_Q9H4B4  (extracellular)
   Genes: PLK3

1624. draw_prot_Q9H4F1
   34.2003 prot_pool => prot_Q9H4F1  (extracellular)
   Genes: ST6GALNAC4

1625. draw_prot_Q9H553
   47.0911 prot_pool => prot_Q9H553  (extracellular)
   Genes: ALG2

1626. draw_prot_Q9H5I1
   46.6818 prot_pool => prot_Q9H5I1  (extracellular)
   Genes: SUV39H2

1627. draw_prot_Q9H5J4
   31.3756 prot_pool => prot_Q9H5J4  (extracellular)
   Genes: ELOVL6

1628. draw_prot_Q9H6E5
   93.8465 prot_pool => prot_Q9H6E5  (extracellular)
   Genes: TUT1

1629. draw_prot_Q9H6R6
   47.6623 prot_pool => prot_Q9H6R6  (extracellular)
   Genes: ZDHHC6

1630. draw_prot_Q9H6U8
   69.8628 prot_pool => prot_Q9H6U8  (extracellular)
   Genes: ALG9

1631. draw_prot_Q9H773
   18.6807 prot_pool => prot_Q9H773  (extracellular)
   Genes: DCTPP1

1632. draw_prot_Q9H792
   193.105 prot_pool => prot_Q9H792  (extracellular)
   Genes: PEAK1

1633. draw_prot_Q9H7B4
   49.0968 prot_pool => prot_Q9H7B4  (extracellular)
   Genes: SMYD3

1634. draw_prot_Q9H7X0
   27.4511 prot_pool => prot_Q9H7X0  (extracellular)
   Genes: NAA60

1635. draw_prot_Q9H7Z7
   41.9428 prot_pool => prot_Q9H7Z7  (extracellular)
   Genes: PTGES2

1636. draw_prot_Q9H845
   68.7596 prot_pool => prot_Q9H845  (extracellular)
   Genes: ACAD9

1637. draw_prot_Q9H8P0
   36.521 prot_pool => prot_Q9H8P0  (extracellular)
   Genes: SRD5A3

1638. draw_prot_Q9H8X2
   56.016 prot_pool => prot_Q9H8X2  (extracellular)
   Genes: IPPK

1639. draw_prot_Q9H903
   37.3152 prot_pool => prot_Q9H903  (extracellular)
   Genes: MTHFD2L

1640. draw_prot_Q9H999
   41.0935 prot_pool => prot_Q9H999  (extracellular)
   Genes: PANK3

1641. draw_prot_Q9H9B1
   141.465 prot_pool => prot_Q9H9B1  (extracellular)
   Genes: EHMT1

1642. draw_prot_Q9H9Y6
   128.228 prot_pool => prot_Q9H9Y6  (extracellular)
   Genes: POLR1B

1643. draw_prot_Q9HA47
   31.4344 prot_pool => prot_Q9HA47  (extracellular)
   Genes: UCK1

1644. draw_prot_Q9HA64
   34.412 prot_pool => prot_Q9HA64  (extracellular)
   Genes: FN3KRP

1645. draw_prot_Q9HAB8
   34.0049 prot_pool => prot_Q9HAB8  (extracellular)
   Genes: PPCS

1646. draw_prot_Q9HAN9
   31.9321 prot_pool => prot_Q9HAN9  (extracellular)
   Genes: NMNAT1

1647. draw_prot_Q9HAZ1
   57.4914 prot_pool => prot_Q9HAZ1  (extracellular)
   Genes: CLK4

1648. draw_prot_Q9HBF5
   9.02346 prot_pool => prot_Q9HBF5  (extracellular)
   Genes: ST20

1649. draw_prot_Q9HBH5
   36.8644 prot_pool => prot_Q9HBH5  (extracellular)
   Genes: RDH14

1650. draw_prot_Q9HBH9
   51.8745 prot_pool => prot_Q9HBH9  (extracellular)
   Genes: MKNK2

1651. draw_prot_Q9HBI6
   60.1453 prot_pool => prot_Q9HBI6  (extracellular)
   Genes: CYP4F11

1652. draw_prot_Q9HBU6
   50.9678 prot_pool => prot_Q9HBU6  (extracellular)
   Genes: ETNK1

1653. draw_prot_Q9HC38
   34.7931 prot_pool => prot_Q9HC38  (extracellular)
   Genes: GLOD4

1654. draw_prot_Q9HC98
   35.714 prot_pool => prot_Q9HC98  (extracellular)
   Genes: NEK6

1655. draw_prot_Q9HCC0
   61.3327 prot_pool => prot_Q9HCC0  (extracellular)
   Genes: MCCC2

1656. draw_prot_Q9HCG7
   104.648 prot_pool => prot_Q9HCG7  (extracellular)
   Genes: GBA2

1657. draw_prot_Q9HCL2
   93.7939 prot_pool => prot_Q9HCL2  (extracellular)
   Genes: GPAM

1658. draw_prot_Q9HCP0
   48.5108 prot_pool => prot_Q9HCP0  (extracellular)
   Genes: CSNK1G1

1659. draw_prot_Q9HCU8
   12.4331 prot_pool => prot_Q9HCU8  (extracellular)
   Genes: POLD4

1660. draw_prot_Q9HD43
   122.351 prot_pool => prot_Q9HD43  (extracellular)
   Genes: PTPRH

1661. draw_prot_Q9NNW7
   56.5061 prot_pool => prot_Q9NNW7  (extracellular)
   Genes: TXNRD2

1662. draw_prot_Q9NP56
   51.8349 prot_pool => prot_Q9NP56  (extracellular)
   Genes: PDE7B

1663. draw_prot_Q9NP73
   126.055 prot_pool => prot_Q9NP73  (extracellular)
   Genes: ALG13

1664. draw_prot_Q9NP77
   22.5742 prot_pool => prot_Q9NP77  (extracellular)
   Genes: SSU72

1665. draw_prot_Q9NP80
   88.476 prot_pool => prot_Q9NP80  (extracellular)
   Genes: PNPLA8

1666. draw_prot_Q9NP87
   54.8152 prot_pool => prot_Q9NP87  (extracellular)
   Genes: POLM

1667. draw_prot_Q9NPB1
   25.8616 prot_pool => prot_Q9NPB1  (extracellular)
   Genes: NT5M

1668. draw_prot_Q9NPB8
   76.0341 prot_pool => prot_Q9NPB8  (extracellular)
   Genes: GPCPD1

1669. draw_prot_Q9NPC4
   40.4989 prot_pool => prot_Q9NPC4  (extracellular)
   Genes: A4GALT

1670. draw_prot_Q9NPG8
   39.7864 prot_pool => prot_Q9NPG8  (extracellular)
   Genes: ZDHHC4

1671. draw_prot_Q9NPH0
   48.854 prot_pool => prot_Q9NPH0  (extracellular)
   Genes: ACP6

1672. draw_prot_Q9NPH2
   61.0673 prot_pool => prot_Q9NPH2  (extracellular)
   Genes: ISYNA1

1673. draw_prot_Q9NPJ3
   14.9603 prot_pool => prot_Q9NPJ3  (extracellular)
   Genes: ACOT13

1674. draw_prot_Q9NQ66
   138.565 prot_pool => prot_Q9NQ66  (extracellular)
   Genes: ENSG00000182621

1675. draw_prot_Q9NQ88
   30.0622 prot_pool => prot_Q9NQ88  (extracellular)
   Genes: TIGAR

1676. draw_prot_Q9NQR1
   42.8895 prot_pool => prot_Q9NQR1  (extracellular)
   Genes: KMT5A

1677. draw_prot_Q9NQR4
   30.6076 prot_pool => prot_Q9NQR4  (extracellular)
   Genes: NIT2

1678. draw_prot_Q9NR19
   78.5788 prot_pool => prot_Q9NR19  (extracellular)
   Genes: ACSS2

1679. draw_prot_Q9NR20
   59.6078 prot_pool => prot_Q9NR20  (extracellular)
   Genes: DYRK4

1680. draw_prot_Q9NR33
   12.2087 prot_pool => prot_Q9NR33  (extracellular)
   Genes: POLE4

1681. draw_prot_Q9NR34
   70.9099 prot_pool => prot_Q9NR34  (extracellular)
   Genes: MAN1C1

1682. draw_prot_Q9NR45
   40.3071 prot_pool => prot_Q9NR45  (extracellular)
   Genes: NANS

1683. draw_prot_Q9NR48
   332.788 prot_pool => prot_Q9NR48  (extracellular)
   Genes: ASH1L

1684. draw_prot_Q9NR63
   57.5121 prot_pool => prot_Q9NR63  (extracellular)
   Genes: CYP26B1

1685. draw_prot_Q9NRA0
   69.2171 prot_pool => prot_Q9NRA0  (extracellular)
   Genes: SPHK2

1686. draw_prot_Q9NRB3
   48.4141 prot_pool => prot_Q9NRB3  (extracellular)
   Genes: CHST12

1687. draw_prot_Q9NRC8
   44.8981 prot_pool => prot_Q9NRC8  (extracellular)
   Genes: SIRT7

1688. draw_prot_Q9NRF8
   65.6769 prot_pool => prot_Q9NRF8  (extracellular)
   Genes: CTPS2

1689. draw_prot_Q9NRF9
   16.8593 prot_pool => prot_Q9NRF9  (extracellular)
   Genes: POLE3

1690. draw_prot_Q9NRG9
   59.5738 prot_pool => prot_Q9NRG9  (extracellular)
   Genes: AAAS

1691. draw_prot_Q9NRH2
   84.2756 prot_pool => prot_Q9NRH2  (extracellular)
   Genes: SNRK

1692. draw_prot_Q9NRM7
   120.135 prot_pool => prot_Q9NRM7  (extracellular)
   Genes: LATS2

1693. draw_prot_Q9NRN7
   35.7756 prot_pool => prot_Q9NRN7  (extracellular)
   Genes: AASDHPPT

1694. draw_prot_Q9NRP7
   143.995 prot_pool => prot_Q9NRP7  (extracellular)
   Genes: STK36

1695. draw_prot_Q9NRR6
   70.2051 prot_pool => prot_Q9NRR6  (extracellular)
   Genes: INPP5E

1696. draw_prot_Q9NRW4
   20.9098 prot_pool => prot_Q9NRW4  (extracellular)
   Genes: DUSP22

1697. draw_prot_Q9NRX4
   13.8324 prot_pool => prot_Q9NRX4  (extracellular)
   Genes: PHPT1

1698. draw_prot_Q9NRZ5
   44.0208 prot_pool => prot_Q9NRZ5  (extracellular)
   Genes: AGPAT4

1699. draw_prot_Q9NRZ7
   43.3804 prot_pool => prot_Q9NRZ7  (extracellular)
   Genes: AGPAT3

1700. draw_prot_Q9NS00
   42.2023 prot_pool => prot_Q9NS00  (extracellular)
   Genes: C1GALT1

1701. draw_prot_Q9NS84
   54.2661 prot_pool => prot_Q9NS84  (extracellular)
   Genes: CHST7

1702. draw_prot_Q9NSD9
   66.1149 prot_pool => prot_Q9NSD9  (extracellular)
   Genes: FARSB

1703. draw_prot_Q9NST1
   52.865 prot_pool => prot_Q9NST1  (extracellular)
   Genes: PNPLA3

1704. draw_prot_Q9NSU2
   38.9229 prot_pool => prot_Q9NSU2  (extracellular)
   Genes: TREX1

1705. draw_prot_Q9NSY1
   129.17 prot_pool => prot_Q9NSY1  (extracellular)
   Genes: BMP2K

1706. draw_prot_Q9NTG7
   43.5729 prot_pool => prot_Q9NTG7  (extracellular)
   Genes: SIRT3

1707. draw_prot_Q9NTJ4
   115.834 prot_pool => prot_Q9NTJ4  (extracellular)
   Genes: MAN2C1

1708. draw_prot_Q9NTJ5
   66.9662 prot_pool => prot_Q9NTJ5  (extracellular)
   Genes: SACM1L

1709. draw_prot_Q9NUD9
   55.7122 prot_pool => prot_Q9NUD9  (extracellular)
   Genes: PIGV

1710. draw_prot_Q9NUE0
   42.0305 prot_pool => prot_Q9NUE0  (extracellular)
   Genes: ZDHHC18

1711. draw_prot_Q9NUI1
   30.7774 prot_pool => prot_Q9NUI1  (extracellular)
   Genes: DECR2

1712. draw_prot_Q9NUN7
   31.5511 prot_pool => prot_Q9NUN7  (extracellular)
   Genes: ACER3

1713. draw_prot_Q9NUQ2
   42.0718 prot_pool => prot_Q9NUQ2  (extracellular)
   Genes: AGPAT5

1714. draw_prot_Q9NUV7
   62.0488 prot_pool => prot_Q9NUV7  (extracellular)
   Genes: SPTLC3

1715. draw_prot_Q9NVE7
   85.9901 prot_pool => prot_Q9NVE7  (extracellular)
   Genes: PANK4

1716. draw_prot_Q9NVF9
   44.7811 prot_pool => prot_Q9NVF9  (extracellular)
   Genes: ETNK2

1717. draw_prot_Q9NVH6
   49.5169 prot_pool => prot_Q9NVH6  (extracellular)
   Genes: TMLHE

1718. draw_prot_Q9NVS9
   29.9877 prot_pool => prot_Q9NVS9  (extracellular)
   Genes: PNPO

1719. draw_prot_Q9NVU0
   79.8974 prot_pool => prot_Q9NVU0  (extracellular)
   Genes: POLR3E

1720. draw_prot_Q9NVV4
   66.171 prot_pool => prot_Q9NVV4  (extracellular)
   Genes: MTPAP

1721. draw_prot_Q9NW08
   127.784 prot_pool => prot_Q9NW08  (extracellular)
   Genes: POLR3B

1722. draw_prot_Q9NWM0
   61.8186 prot_pool => prot_Q9NWM0  (extracellular)
   Genes: SMOX

1723. draw_prot_Q9NWU1
   48.8424 prot_pool => prot_Q9NWU1  (extracellular)
   Genes: OXSM

1724. draw_prot_Q9NWW6
   23.1932 prot_pool => prot_Q9NWW6  (extracellular)
   Genes: NMRK1

1725. draw_prot_Q9NWZ3
   51.5292 prot_pool => prot_Q9NWZ3  (extracellular)
   Genes: IRAK4

1726. draw_prot_Q9NWZ5
   61.1406 prot_pool => prot_Q9NWZ5  (extracellular)
   Genes: UCKL1

1727. draw_prot_Q9NX14
   17.3165 prot_pool => prot_Q9NX14  (extracellular)
   Genes: NDUFB11

1728. draw_prot_Q9NX62
   38.681 prot_pool => prot_Q9NX62  (extracellular)
   Genes: BPNT2

1729. draw_prot_Q9NXA8
   33.8806 prot_pool => prot_Q9NXA8  (extracellular)
   Genes: SIRT5

1730. draw_prot_Q9NXE4
   93.351 prot_pool => prot_Q9NXE4  (extracellular)
   Genes: SMPD4

1731. draw_prot_Q9NXF8
   35.1398 prot_pool => prot_Q9NXF8  (extracellular)
   Genes: ZDHHC7

1732. draw_prot_Q9NXR7
   43.5512 prot_pool => prot_Q9NXR7  (extracellular)
   Genes: BABAM2

1733. draw_prot_Q9NY57
   47.8825 prot_pool => prot_Q9NY57  (extracellular)
   Genes: STK32B

1734. draw_prot_Q9NY97
   46.0215 prot_pool => prot_Q9NY97  (extracellular)
   Genes: B3GNT2

1735. draw_prot_Q9NYA1
   42.5174 prot_pool => prot_Q9NYA1  (extracellular)
   Genes: SPHK1

1736. draw_prot_Q9NYG2
   34.1701 prot_pool => prot_Q9NYG2  (extracellular)
   Genes: ZDHHC3

1737. draw_prot_Q9NYL2
   91.1542 prot_pool => prot_Q9NYL2  (extracellular)
   Genes: MAP3K20

1738. draw_prot_Q9NYP7
   35.293 prot_pool => prot_Q9NYP7  (extracellular)
   Genes: ELOVL5

1739. draw_prot_Q9NYU1
   174.733 prot_pool => prot_Q9NYU1  (extracellular)
   Genes: UGGT2

1740. draw_prot_Q9NYU2
   177.188 prot_pool => prot_Q9NYU2  (extracellular)
   Genes: UGGT1

1741. draw_prot_Q9NYV4
   164.154 prot_pool => prot_Q9NYV4  (extracellular)
   Genes: CDK12

1742. draw_prot_Q9NYW8
   82.9935 prot_pool => prot_Q9NYW8  (extracellular)
   Genes: RBAK

1743. draw_prot_Q9NYY3
   78.2359 prot_pool => prot_Q9NYY3  (extracellular)
   Genes: PLK2

1744. draw_prot_Q9NZ01
   36.034 prot_pool => prot_Q9NZ01  (extracellular)
   Genes: TECR

1745. draw_prot_Q9NZC7
   46.6763 prot_pool => prot_Q9NZC7  (extracellular)
   Genes: WWOX

1746. draw_prot_Q9NZJ5
   125.215 prot_pool => prot_Q9NZJ5  (extracellular)
   Genes: EIF2AK3

1747. draw_prot_Q9NZJ6
   41.0536 prot_pool => prot_Q9NZJ6  (extracellular)
   Genes: COQ3

1748. draw_prot_Q9NZJ9
   20.3058 prot_pool => prot_Q9NZJ9  (extracellular)
   Genes: NUDT4

1749. draw_prot_Q9NZL6
   86.7006 prot_pool => prot_Q9NZL6  (extracellular)
   Genes: RGL1

1750. draw_prot_Q9NZL9
   37.5515 prot_pool => prot_Q9NZL9  (extracellular)
   Genes: MAT2B

1751. draw_prot_Q9P035
   43.159 prot_pool => prot_Q9P035  (extracellular)
   Genes: HACD3

1752. draw_prot_Q9P0J0
   16.6982 prot_pool => prot_Q9P0J0  (extracellular)
   Genes: NDUFA13

1753. draw_prot_Q9P0J1
   61.0535 prot_pool => prot_Q9P0J1  (extracellular)
   Genes: PDP1

1754. draw_prot_Q9P0L0
   27.893 prot_pool => prot_Q9P0L0  (extracellular)
   Genes: VAPA

1755. draw_prot_Q9P109
   53.0516 prot_pool => prot_Q9P109  (extracellular)
   Genes: GCNT4

1756. draw_prot_Q9P1U0
   13.9036 prot_pool => prot_Q9P1U0  (extracellular)
   Genes: POLR1H

1757. draw_prot_Q9P1W9
   34.1902 prot_pool => prot_Q9P1W9  (extracellular)
   Genes: PIM2

1758. draw_prot_Q9P1Z3
   86.0315 prot_pool => prot_Q9P1Z3  (extracellular)
   Genes: HCN3

1759. draw_prot_Q9P212
   258.712 prot_pool => prot_Q9P212  (extracellular)
   Genes: PLCE1

1760. draw_prot_Q9P2E5
   85.9477 prot_pool => prot_Q9P2E5  (extracellular)
   Genes: CHPF2

1761. draw_prot_Q9P2J5
   134.465 prot_pool => prot_Q9P2J5  (extracellular)
   Genes: LARS1

1762. draw_prot_Q9P2J9
   59.9776 prot_pool => prot_Q9P2J9  (extracellular)
   Genes: PDP2

1763. draw_prot_Q9P2K8
   186.909 prot_pool => prot_Q9P2K8  (extracellular)
   Genes: EIF2AK4

1764. draw_prot_Q9P2R7
   50.3168 prot_pool => prot_Q9P2R7  (extracellular)
   Genes: SUCLA2

1765. draw_prot_Q9P2T1
   37.874 prot_pool => prot_Q9P2T1  (extracellular)
   Genes: GMPR2

1766. draw_prot_Q9P2X0
   10.0936 prot_pool => prot_Q9P2X0  (extracellular)
   Genes: DPM3

1767. draw_prot_Q9UBD9
   25.1758 prot_pool => prot_Q9UBD9  (extracellular)
   Genes: CLCF1

1768. draw_prot_Q9UBE8
   58.2826 prot_pool => prot_Q9UBE8  (extracellular)
   Genes: NLK

1769. draw_prot_Q9UBF8
   91.3782 prot_pool => prot_Q9UBF8  (extracellular)
   Genes: PI4KB

1770. draw_prot_Q9UBL6
   70.2933 prot_pool => prot_Q9UBL6  (extracellular)
   Genes: CPNE7

1771. draw_prot_Q9UBM1
   22.1337 prot_pool => prot_Q9UBM1  (extracellular)
   Genes: PEMT

1772. draw_prot_Q9UBM7
   54.4888 prot_pool => prot_Q9UBM7  (extracellular)
   Genes: DHCR7

1773. draw_prot_Q9UBQ0
   20.5055 prot_pool => prot_Q9UBQ0  (extracellular)
   Genes: VPS29

1774. draw_prot_Q9UBQ6
   37.4654 prot_pool => prot_Q9UBQ6  (extracellular)
   Genes: EXTL2

1775. draw_prot_Q9UBQ7
   35.668 prot_pool => prot_Q9UBQ7  (extracellular)
   Genes: GRHPR

1776. draw_prot_Q9UBR2
   33.8676 prot_pool => prot_Q9UBR2  (extracellular)
   Genes: CTSZ

1777. draw_prot_Q9UBS0
   53.4548 prot_pool => prot_Q9UBS0  (extracellular)
   Genes: RPS6KB2

1778. draw_prot_Q9UBT6
   98.8076 prot_pool => prot_Q9UBT6  (extracellular)
   Genes: POLK

1779. draw_prot_Q9UBV7
   37.4055 prot_pool => prot_Q9UBV7  (extracellular)
   Genes: B4GALT7

1780. draw_prot_Q9UBX1
   53.3655 prot_pool => prot_Q9UBX1  (extracellular)
   Genes: CTSF

1781. draw_prot_Q9UDR5
   102.131 prot_pool => prot_Q9UDR5  (extracellular)
   Genes: AASS

1782. draw_prot_Q9UDW1
   7.30838 prot_pool => prot_Q9UDW1  (extracellular)
   Genes: UQCR10

1783. draw_prot_Q9UEE5
   46.5577 prot_pool => prot_Q9UEE5  (extracellular)
   Genes: STK17A

1784. draw_prot_Q9UEW8
   59.4736 prot_pool => prot_Q9UEW8  (extracellular)
   Genes: STK39

1785. draw_prot_Q9UG56
   46.6712 prot_pool => prot_Q9UG56  (extracellular)
   Genes: PISD

1786. draw_prot_Q9UGJ0
   63.0658 prot_pool => prot_Q9UGJ0  (extracellular)
   Genes: PRKAG2

1787. draw_prot_Q9UGP5
   63.4819 prot_pool => prot_Q9UGP5  (extracellular)
   Genes: POLL

1788. draw_prot_Q9UHD2
   83.6411 prot_pool => prot_Q9UHD2  (extracellular)
   Genes: TBK1

1789. draw_prot_Q9UHH9
   49.1853 prot_pool => prot_Q9UHH9  (extracellular)
   Genes: IP6K2

1790. draw_prot_Q9UHK6
   42.3864 prot_pool => prot_Q9UHK6  (extracellular)
   Genes: AMACR

1791. draw_prot_Q9UHN1
   54.9105 prot_pool => prot_Q9UHN1  (extracellular)
   Genes: POLG2

1792. draw_prot_Q9UHQ9
   34.0946 prot_pool => prot_Q9UHQ9  (extracellular)
   Genes: CYB5R1

1793. draw_prot_Q9UHY7
   28.9323 prot_pool => prot_Q9UHY7  (extracellular)
   Genes: ENOPH1

1794. draw_prot_Q9UI09
   17.1142 prot_pool => prot_Q9UI09  (extracellular)
   Genes: NDUFA12

1795. draw_prot_Q9UI12
   55.8825 prot_pool => prot_Q9UI12  (extracellular)
   Genes: ATP6V1H

1796. draw_prot_Q9UIJ5
   42.0212 prot_pool => prot_Q9UIJ5  (extracellular)
   Genes: ZDHHC2

1797. draw_prot_Q9UIJ7
   25.5652 prot_pool => prot_Q9UIJ7  (extracellular)
   Genes: AK3

1798. draw_prot_Q9UIK4
   42.8976 prot_pool => prot_Q9UIK4  (extracellular)
   Genes: DAPK2

1799. draw_prot_Q9UIY3
   33.8925 prot_pool => prot_Q9UIY3  (extracellular)
   Genes: RWDD2A

1800. draw_prot_Q9UJ14
   70.4665 prot_pool => prot_Q9UJ14  (extracellular)
   Genes: GGT7

1801. draw_prot_Q9UJ70
   37.3754 prot_pool => prot_Q9UJ70  (extracellular)
   Genes: NAGK

1802. draw_prot_Q9UJ83
   63.728 prot_pool => prot_Q9UJ83  (extracellular)
   Genes: HACL1

1803. draw_prot_Q9UJA2
   32.5931 prot_pool => prot_Q9UJA2  (extracellular)
   Genes: CRLS1

1804. draw_prot_Q9UKE5
   154.942 prot_pool => prot_Q9UKE5  (extracellular)
   Genes: TNIK

1805. draw_prot_Q9UKG9
   70.1777 prot_pool => prot_Q9UKG9  (extracellular)
   Genes: CROT

1806. draw_prot_Q9UKI8
   86.6989 prot_pool => prot_Q9UKI8  (extracellular)
   Genes: TLK1

1807. draw_prot_Q9UKK9
   24.3273 prot_pool => prot_Q9UKK9  (extracellular)
   Genes: NUDT5

1808. draw_prot_Q9UKM7
   79.5791 prot_pool => prot_Q9UKM7  (extracellular)
   Genes: MAN1B1

1809. draw_prot_Q9UKU7
   45.0694 prot_pool => prot_Q9UKU7  (extracellular)
   Genes: ACAD8

1810. draw_prot_Q9UKX7
   50.1435 prot_pool => prot_Q9UKX7  (extracellular)
   Genes: NUP50

1811. draw_prot_Q9UL01
   109.772 prot_pool => prot_Q9UL01  (extracellular)
   Genes: DSE

1812. draw_prot_Q9UL12
   101.036 prot_pool => prot_Q9UL12  (extracellular)
   Genes: SARDH

1813. draw_prot_Q9UL54
   138.251 prot_pool => prot_Q9UL54  (extracellular)
   Genes: TAOK2

1814. draw_prot_Q9ULC8
   81.4424 prot_pool => prot_Q9ULC8  (extracellular)
   Genes: ZDHHC8

1815. draw_prot_Q9ULV0
   213.67 prot_pool => prot_Q9ULV0  (extracellular)
   Genes: MYO5B

1816. draw_prot_Q9UMN6
   293.514 prot_pool => prot_Q9UMN6  (extracellular)
   Genes: KMT2B

1817. draw_prot_Q9UMR2
   53.9263 prot_pool => prot_Q9UMR2  (extracellular)
   Genes: DDX19B

1818. draw_prot_Q9UMR5
   34.2251 prot_pool => prot_Q9UMR5  (extracellular)
   Genes: PPT2

1819. draw_prot_Q9UNA4
   83.0052 prot_pool => prot_Q9UNA4  (extracellular)
   Genes: POLI

1820. draw_prot_Q9UNH5
   66.5733 prot_pool => prot_Q9UNH5  (extracellular)
   Genes: CDC14A

1821. draw_prot_Q9UNI6
   37.6871 prot_pool => prot_Q9UNI6  (extracellular)
   Genes: DUSP12

1822. draw_prot_Q9UNP4
   47.9893 prot_pool => prot_Q9UNP4  (extracellular)
   Genes: ST3GAL5

1823. draw_prot_Q9UNU6
   58.0679 prot_pool => prot_Q9UNU6  (extracellular)
   Genes: CYP8B1

1824. draw_prot_Q9UNW1
   55.0508 prot_pool => prot_Q9UNW1  (extracellular)
   Genes: MINPP1

1825. draw_prot_Q9UP65
   60.9381 prot_pool => prot_Q9UP65  (extracellular)
   Genes: PLA2G4C

1826. draw_prot_Q9UPQ8
   59.2673 prot_pool => prot_Q9UPQ8  (extracellular)
   Genes: DOLK

1827. draw_prot_Q9UPQ9
   194.001 prot_pool => prot_Q9UPQ9  (extracellular)
   Genes: TNRC6B

1828. draw_prot_Q9UPS6
   212.802 prot_pool => prot_Q9UPS6  (extracellular)
   Genes: SETD1B

1829. draw_prot_Q9UPZ9
   71.4263 prot_pool => prot_Q9UPZ9  (extracellular)
   Genes: CILK1

1830. draw_prot_Q9UQ07
   48.0135 prot_pool => prot_Q9UQ07  (extracellular)
   Genes: MOK

1831. draw_prot_Q9UQ49
   48.2516 prot_pool => prot_Q9UQ49  (extracellular)
   Genes: NEU3

1832. draw_prot_Q9UQ53
   63.1979 prot_pool => prot_Q9UQ53  (extracellular)
   Genes: MGAT4B

1833. draw_prot_Q9UQ88
   91.3606 prot_pool => prot_Q9UQ88  (extracellular)
   Genes: CDK11A

1834. draw_prot_Q9UQB9
   35.591 prot_pool => prot_Q9UQB9  (extracellular)
   Genes: AURKC

1835. draw_prot_Q9UQK1
   36.4451 prot_pool => prot_Q9UQK1  (extracellular)
   Genes: PPP1R3C

1836. draw_prot_Q9Y217
   71.9672 prot_pool => prot_Q9Y217  (extracellular)
   Genes: MTMR6

1837. draw_prot_Q9Y223
   79.2741 prot_pool => prot_Q9Y223  (extracellular)
   Genes: GNE

1838. draw_prot_Q9Y227
   70.2547 prot_pool => prot_Q9Y227  (extracellular)
   Genes: ENTPD4

1839. draw_prot_Q9Y233
   88.4116 prot_pool => prot_Q9Y233  (extracellular)
   Genes: ENSG00000112541

1840. draw_prot_Q9Y234
   42.4787 prot_pool => prot_Q9Y234  (extracellular)
   Genes: LIPT1

1841. draw_prot_Q9Y243
   55.7739 prot_pool => prot_Q9Y243  (extracellular)
   Genes: AKT3

1842. draw_prot_Q9Y251
   61.1482 prot_pool => prot_Q9Y251  (extracellular)
   Genes: HPSE

1843. draw_prot_Q9Y253
   78.4128 prot_pool => prot_Q9Y253  (extracellular)
   Genes: POLH

1844. draw_prot_Q9Y259
   45.271 prot_pool => prot_Q9Y259  (extracellular)
   Genes: CHKB

1845. draw_prot_Q9Y274
   38.2132 prot_pool => prot_Q9Y274  (extracellular)
   Genes: ST3GAL6

1846. draw_prot_Q9Y285
   57.5631 prot_pool => prot_Q9Y285  (extracellular)
   Genes: FARSA

1847. draw_prot_Q9Y2A9
   42.5339 prot_pool => prot_Q9Y2A9  (extracellular)
   Genes: B3GNT3

1848. draw_prot_Q9Y2B2
   28.5311 prot_pool => prot_Q9Y2B2  (extracellular)
   Genes: PIGL

1849. draw_prot_Q9Y2C2
   47.6725 prot_pool => prot_Q9Y2C2  (extracellular)
   Genes: UST

1850. draw_prot_Q9Y2C3
   36.1888 prot_pool => prot_Q9Y2C3  (extracellular)
   Genes: B3GALT5

1851. draw_prot_Q9Y2D0
   36.4334 prot_pool => prot_Q9Y2D0  (extracellular)
   Genes: CA5B

1852. draw_prot_Q9Y2E5
   113.978 prot_pool => prot_Q9Y2E5  (extracellular)
   Genes: MAN2B2

1853. draw_prot_Q9Y2H1
   54.0022 prot_pool => prot_Q9Y2H1  (extracellular)
   Genes: STK38L

1854. draw_prot_Q9Y2H2
   128.406 prot_pool => prot_Q9Y2H2  (extracellular)
   Genes: INPP5F

1855. draw_prot_Q9Y2H9
   170.676 prot_pool => prot_Q9Y2H9  (extracellular)
   Genes: MAST1

1856. draw_prot_Q9Y2I7
   237.134 prot_pool => prot_Q9Y2I7  (extracellular)
   Genes: PIKFYVE

1857. draw_prot_Q9Y2K2
   139.979 prot_pool => prot_Q9Y2K2  (extracellular)
   Genes: SIK3

1858. draw_prot_Q9Y2P5
   75.3846 prot_pool => prot_Q9Y2P5  (extracellular)
   Genes: SLC27A5

1859. draw_prot_Q9Y2Q3
   25.4967 prot_pool => prot_Q9Y2Q3  (extracellular)
   Genes: GSTK1

1860. draw_prot_Q9Y2S2
   35.419 prot_pool => prot_Q9Y2S2  (extracellular)
   Genes: CRYL1

1861. draw_prot_Q9Y2U5
   69.7404 prot_pool => prot_Q9Y2U5  (extracellular)
   Genes: MAP3K2

1862. draw_prot_Q9Y2Y1
   12.3359 prot_pool => prot_Q9Y2Y1  (extracellular)
   Genes: POLR3K

1863. draw_prot_Q9Y2Z9
   50.8696 prot_pool => prot_Q9Y2Z9  (extracellular)
   Genes: COQ6

1864. draw_prot_Q9Y303
   43.7476 prot_pool => prot_Q9Y303  (extracellular)
   Genes: AMDHD2

1865. draw_prot_Q9Y305
   49.9013 prot_pool => prot_Q9Y305  (extracellular)
   Genes: ACOT9

1866. draw_prot_Q9Y315
   35.2304 prot_pool => prot_Q9Y315  (extracellular)
   Genes: DERA

1867. draw_prot_Q9Y371
   40.7959 prot_pool => prot_Q9Y371  (extracellular)
   Genes: SH3GLB1

1868. draw_prot_Q9Y397
   40.9152 prot_pool => prot_Q9Y397  (extracellular)
   Genes: ZDHHC9

1869. draw_prot_Q9Y3D8
   20.0612 prot_pool => prot_Q9Y3D8  (extracellular)
   Genes: AK6

1870. draw_prot_Q9Y3L3
   75.713 prot_pool => prot_Q9Y3L3  (extracellular)
   Genes: SH3BP1

1871. draw_prot_Q9Y487
   98.0812 prot_pool => prot_Q9Y487  (extracellular)
   Genes: ATP6V0A2

1872. draw_prot_Q9Y4C5
   57.8569 prot_pool => prot_Q9Y4C5  (extracellular)
   Genes: CHST2

1873. draw_prot_Q9Y4D2
   114.951 prot_pool => prot_Q9Y4D2  (extracellular)
   Genes: DAGLA

1874. draw_prot_Q9Y4K0
   86.7239 prot_pool => prot_Q9Y4K0  (extracellular)
   Genes: LOXL2

1875. draw_prot_Q9Y4K4
   95.039 prot_pool => prot_Q9Y4K4  (extracellular)
   Genes: MAP4K5

1876. draw_prot_Q9Y4X1
   59.9255 prot_pool => prot_Q9Y4X1  (extracellular)
   Genes: UGT2A1

1877. draw_prot_Q9Y530
   17.0245 prot_pool => prot_Q9Y530  (extracellular)
   Genes: OARD1

1878. draw_prot_Q9Y535
   22.9176 prot_pool => prot_Q9Y535  (extracellular)
   Genes: POLR3H

1879. draw_prot_Q9Y5B0
   104.399 prot_pool => prot_Q9Y5B0  (extracellular)
   Genes: CTDP1

1880. draw_prot_Q9Y5B8
   42.4913 prot_pool => prot_Q9Y5B8  (extracellular)
   Genes: NME7

1881. draw_prot_Q9Y5K8
   28.2625 prot_pool => prot_Q9Y5K8  (extracellular)
   Genes: ATP6V1D

1882. draw_prot_Q9Y5P4
   70.8341 prot_pool => prot_Q9Y5P4  (extracellular)
   Genes: CERT1

1883. draw_prot_Q9Y5P6
   39.8341 prot_pool => prot_Q9Y5P6  (extracellular)
   Genes: GMPPB

1884. draw_prot_Q9Y5P8
   65.0602 prot_pool => prot_Q9Y5P8  (extracellular)
   Genes: ENSG00000167393

1885. draw_prot_Q9Y5Q0
   51.1446 prot_pool => prot_Q9Y5Q0  (extracellular)
   Genes: FADS3

1886. draw_prot_Q9Y5S2
   194.314 prot_pool => prot_Q9Y5S2  (extracellular)
   Genes: CDC42BPB

1887. draw_prot_Q9Y5X9
   56.794 prot_pool => prot_Q9Y5X9  (extracellular)
   Genes: LIPG

1888. draw_prot_Q9Y600
   55.0228 prot_pool => prot_Q9Y600  (extracellular)
   Genes: CSAD

1889. draw_prot_Q9Y617
   40.4223 prot_pool => prot_Q9Y617  (extracellular)
   Genes: PSAT1

1890. draw_prot_Q9Y672
   58.1801 prot_pool => prot_Q9Y672  (extracellular)
   Genes: ALG6

1891. draw_prot_Q9Y673
   36.9458 prot_pool => prot_Q9Y673  (extracellular)
   Genes: ALG5

1892. draw_prot_Q9Y6A9
   11.8047 prot_pool => prot_Q9Y6A9  (extracellular)
   Genes: SPCS1

1893. draw_prot_Q9Y6E0
   49.3075 prot_pool => prot_Q9Y6E0  (extracellular)
   Genes: STK24

1894. draw_prot_Q9Y6J8
   35.8179 prot_pool => prot_Q9Y6J8  (extracellular)
   Genes: STYXL1

1895. draw_prot_Q9Y6K0
   46.5531 prot_pool => prot_Q9Y6K0  (extracellular)
   Genes: CEPT1

1896. draw_prot_Q9Y6K8
   63.3324 prot_pool => prot_Q9Y6K8  (extracellular)
   Genes: AK5

1897. draw_prot_Q9Y6M4
   51.388 prot_pool => prot_Q9Y6M4  (extracellular)
   Genes: CSNK1G3

1898. draw_prot_Q9Y6M9
   21.8307 prot_pool => prot_Q9Y6M9  (extracellular)
   Genes: NDUFB9

1899. draw_prot_Q9Y6R4
   181.683 prot_pool => prot_Q9Y6R4  (extracellular)
   Genes: MAP3K4

1900. draw_prot_Q9Y6W6
   52.6417 prot_pool => prot_Q9Y6W6  (extracellular)
   Genes: DUSP10